One subsystem of AGORA2 Klebsiella pneumoniae subsp pneumoniae WGLW2, a genome-scale metabolic model of Klebsiella pneumoniae subsp pneumoniae WGLW2, version 2.01: 6 reactions and 11 genes.
Reactions are grouped by the subsystem they have in other AGORA2 strains.

1. Acetyl-CoA:cortisol O-acetyltransferase
   Acetyl-CoA + cortisol <-> CoA + Hydrocortisone acetate  (cytoplasm)
   Genes: WP_002922426.1

2. 5alpha-cholestan-3-one:NADP+ delta7-oxidoreductase
   5alpha-Cholestan-3-one + NADP+ <-> 4-Cholesten-3-one + H+ + NADPH  (cytoplasm)
   Genes: WP_004180092.1

3. 3alpha,7alpha,24-trihydroxy-5beta-cholestanoyl-CoA oxidoreductase (NAD)
   25(S)-trihydroxycoprostanoyl-CoA + NAD+ <-> 3a,7a-Dihydroxy-5b-24-oxocholestanoyl-CoA + H+ + NADH  (cytoplasm)
   Genes: HMPREF1306_RS13275 or HMPREF1306_RS02215 or HMPREF1306_RS09960

4. cholesterol ester acylhydrolase
   H2O + cholesterol ester <-> R total 2 position + cholesterol + H+  (cytoplasm)
   Genes: HMPREF1306_RS03900 or WP_043906989.1 or WP_004174805.1

5. 11-Deoxycorticosterone ketol-isomerase
   11-deoxycorticosterone <-> 20-Hydroxy-3-oxopregn-4-en-21-al  (cytoplasm)
   Genes: HMPREF1306_RS07905 or WP_002915510.1

6. Steryl-Sulfatase, EC 3.1.6.2
   3beta-hydroxyandrost-5-en-17-one 3-sulfate(1-) + H2O -> 3beta-hydroxyandrost-5-en-17-one + H+ + sulfate  (cytoplasm)
   Genes: HMPREF1306_RS09400

Genes: WP_002922426.1, WP_004180092.1, HMPREF1306_RS13275, HMPREF1306_RS02215, HMPREF1306_RS09960, HMPREF1306_RS03900, WP_043906989.1, WP_004174805.1, HMPREF1306_RS07905, WP_002915510.1, HMPREF1306_RS09400

Subsystem: Steroid metabolism